Path2Models BMID000000141914: Reactions with no subsystem (part 2 of 6)
Organism: Brucella melitensis biotype 2 (strain ATCC 23457)
864 reactions and 577 genes.

- protoporphyrinogen(2-) + 3 a menaquinone <=> 3 a menaquinol + Protoporphyrin in the intracellular. MNXR63934_i (EC 1.3.5.3), no gene assigned.
- H2O + dinitrogen oxide + a menaquinone <=> 2 nitric oxide + a menaquinol in the intracellular. MNXR62553_i (EC 1.7.5.2), encoded by MetaCyc_GJOX_2426_MONOMER or MetaCyc_GJOX_2427_MONOMER.
- H2 + a menaquinone <=> a menaquinol in the intracellular. MNXR61451_i (EC 1.12.5.1), encoded by MetaCyc_GJOX_2640_MONOMER.
- succinate(2-) + a menaquinone <=> a menaquinol + fumarate(2-) in the intracellular. MNXR52112_i (EC 1.3.5.4), encoded by MetaCyc_GJOX_1904_MONOMER.
- a menaquinol + oxaloacetate <=> a menaquinone + (S)-malate in the intracellular. MNXR52452_i (EC 1.1.5.4), no gene assigned.
- a quinone + (S)-malate <=> a quinol + oxaloacetate in the intracellular. MNXR37177_i (EC 1.1.5.4), encoded by MetaCyc_GJOX_2419_MONOMER.
- H(+) + a quinone + NADPH <=> a quinol + NADP(+) in the intracellular. NADPH:quinone oxidoreductase (EC 1.6.5.10, 1.6.5.2), encoded by MetaCyc_GJOX_2548_MONOMER or MetaCyc_GJOX_1744_MONOMER.
- a quinone + shikimate <=> a quinol + 3-Dehydroshikimate in the intracellular. MNXR64180_i (EC 1.1.5.8), encoded by MetaCyc_GJOX_2221_MONOMER or MetaCyc_GJOX_2552_MONOMER.
- H(+) + a 3-oxo-cis-Δ5-dodecenoyl-[acp] + NADPH <=> a 3R-hydroxy cis Δ5-dodecenoyl-[acp] + NADP(+) in the intracellular. MNXR24130_i (EC 1.1.1.100), no gene assigned.
- a trans-Δ3-cis-Δ5-dodecenoyl-[acp] + H2O <=> a 3R-hydroxy cis Δ5-dodecenoyl-[acp] in the intracellular. MNXR24131_i (EC 4.2.1.59), no gene assigned.
- H(+) + a trans-Δ3-cis-Δ5-dodecenoyl-[acp] + NADPH <=> a cis-Δ5-dodecenoyl-[acp] + NADP(+) in the intracellular. MNXR24132_i (EC 1.3.1.10), no gene assigned.
- H(+) + 3-keto-beta-D-galactose + NADPH <=> beta-D-galactose + NADP(+) in the intracellular. MNXR27149_i (EC 1.1.1.-), no gene assigned.
- H2O + a β-D-galactofuranoside <=> beta-D-galactose + A in the intracellular. MNXR61694_i (EC 3.2.1.146), encoded by MetaCyc_GJOX_427_MONOMER.
- 2 H2O + XLLG xyloglucan oligosaccharide <=> 2 beta-D-galactose + XXXG xyloglucan oligosaccharide in the intracellular. MNXR22118_i (EC 3.2.1.23), encoded by MetaCyc_GJOX_2659_MONOMER or MetaCyc_GJOX_43_MONOMER or MetaCyc_GJOX_44_MONOMER or MetaCyc_GJOX_45_MONOMER or MetaCyc_GJOX_46_MONOMER.
- H2O + XLXG xyloglucan oligosaccharide <=> beta-D-galactose + XXXG xyloglucan oligosaccharide in the intracellular. MNXR22117_i (EC 3.2.1.23), encoded by MetaCyc_GJOX_2659_MONOMER or MetaCyc_GJOX_43_MONOMER or MetaCyc_GJOX_44_MONOMER or MetaCyc_GJOX_45_MONOMER or MetaCyc_GJOX_46_MONOMER.
- H2O + XXLG xyloglucan oligosaccharide <=> beta-D-galactose + XXXG xyloglucan oligosaccharide in the intracellular. MNXR22116_i (EC 3.2.1.23), encoded by MetaCyc_GJOX_2659_MONOMER or MetaCyc_GJOX_43_MONOMER or MetaCyc_GJOX_44_MONOMER or MetaCyc_GJOX_45_MONOMER or MetaCyc_GJOX_46_MONOMER.
- H2O + a beta-D-galactoside <=> beta-D-galactose + a non galactosylated galactose acceptor in the intracellular. MNXR61701_i (EC 3.2.1.23), encoded by MetaCyc_GJOX_2659_MONOMER or MetaCyc_GJOX_43_MONOMER or MetaCyc_GJOX_44_MONOMER or MetaCyc_GJOX_45_MONOMER or MetaCyc_GJOX_46_MONOMER.
- H2O + alpha-lactose <=> beta-D-glucose + beta-D-galactose in the intracellular. MNXR61892_i (EC 3.2.1.108, 3.2.1.23), encoded by MetaCyc_GJOX_2659_MONOMER or MetaCyc_GJOX_43_MONOMER or MetaCyc_GJOX_44_MONOMER or MetaCyc_GJOX_45_MONOMER or MetaCyc_GJOX_46_MONOMER.
- beta-D-glucose + a debranched limit dextrin <=> a limit dextrin with short branches + H2O in the intracellular. MNXR19762_i (EC 3.2.1.33), no gene assigned.
- limit dextrin <=> a limit dextrin with short branches in the intracellular. MNXR63669_i (EC 2.4.1.25), no gene assigned.
- beta-D-glucose + alpha-maltotetraose <=> alpha-maltotriose + beta-maltose in the intracellular. MNXR39730_i (EC 2.4.1.25), no gene assigned.
- H2O + alpha-maltotriose <=> beta-maltose + alpha-D-glucose in the intracellular. MNXR39720_i (EC 3.2.1.20), no gene assigned.
- CoA + 1-O-acetylmaltose <=> acetyl-CoA(4-) + beta-maltose in the intracellular. MNXR37180_i (EC 2.3.1.79), encoded by MetaCyc_GJOX_1167_MONOMER.
- H2O + a 1-6-α-D-glucan <=> a 1-6-α-D-glucan + beta-maltose in the intracellular. MNXR36903_i (EC 3.2.1.68), encoded by MetaCyc_GJOX_2278_MONOMER.
- CoA + β-ketovaleryl-CoA <=> acetyl-CoA(4-) + propanoyl-CoA in the intracellular. MNXR62625_i (EC 2.3.1.9), encoded by MetaCyc_GJOX_2602_MONOMER or MetaCyc_GJOX_2934_MONOMER or MetaCyc_GJOX_1774_MONOMER.
- CoA + 2-methylacetoacetyl-CoA(4-) <=> acetyl-CoA(4-) + propanoyl-CoA in the intracellular. MNXR62028_i (EC 2.3.1.9), encoded by MetaCyc_GJOX_2602_MONOMER or MetaCyc_GJOX_2934_MONOMER or MetaCyc_GJOX_1774_MONOMER.
- diphosphate(3-) + AMP + propanoyl-CoA <=> CoA + ATP + propionate in the intracellular. MNXR62077_i (EC 6.2.1.17), encoded by MetaCyc_GJOX_1739_MONOMER.
- propionate + succinyl-CoA <=> succinate(2-) + propanoyl-CoA in the intracellular. MNXR63861_i (EC 2.8.3.-), encoded by MetaCyc_GJOX_1067_MONOMER.
- H(+) + NADH(2-) + propanoyl-CoA <=> CoA + NAD(+) + propanal in the intracellular. MNXR62675_i (EC 1.2.1.-), no gene assigned.
- H(+) + NADH(2-) + isobutyryl-CoA <=> CoA + isobutyraldehyde + NAD(+) in the intracellular. MNXR63156_i (EC 1.2.1.10), encoded by MetaCyc_GJOX_1443_MONOMER.
- H(+) + 3-methyl-2-oxobutanoate <=> CO(2) + isobutyraldehyde in the intracellular. MNXR22886_i (EC 4.1.1.72), no gene assigned.
- H(+) + NADH(2-) + isobutyraldehyde <=> isobutanol + NAD(+) in the intracellular. MNXR22890_i (EC 1.1.1.1), encoded by MetaCyc_GJOX_202_MONOMER.
- H(+) + NADH(2-) + 2-methylacetoacetyl-CoA(4-) <=> 2-methyl-3-hydroxybutyryl-CoA + NAD(+) in the intracellular. MNXR61443_i (EC 1.1.1.178), encoded by MetaCyc_GJOX_2603_MONOMER.
- H2O + 2-methylbut-2-enoyl-CoA <=> 2-methyl-3-hydroxybutyryl-CoA in the intracellular. MNXR64201_i (EC 4.2.1.17), encoded by MetaCyc_GJOX_2401_MONOMER or MetaCyc_GJOX_3245_MONOMER or MetaCyc_GJOX_424_MONOMER or MetaCyc_GJOX_2051_MONOMER or MetaCyc_GJOX_2186_MONOMER.
- 2 H2O + L-1-piperideine-6-carboxylate + NAD(+) <=> H(+) + NADH(2-) + L-2-aminoadipate in the intracellular. MNXR23091_i (EC 1.2.1.-), encoded by MetaCyc_GJOX_3048_MONOMER.
- phytenal: C20H38O + NAD(+) + H2O <=> phytenate: C20H37O2 + NADH(2-) + 2 H(+) in the intracellular. RXN66-479, no gene assigned.
- H(+) + NADH(2-) + a [pyruvate dehydrogenase E2 protein] N6-lipoyl-L-lysine <=> a [pyruvate dehydrogenase E2 protein] N6-dihydrolipoyl-L-lysine + NAD(+) in the intracellular. MNXR24110_i (EC 1.8.1.4), encoded by MetaCyc_GJOX_1139_MONOMER.
- CoA + a [pyruvate dehydrogenase E2 protein] N6-S-acetyldihydrolipoyl-L-lysine <=> a [pyruvate dehydrogenase E2 protein] N6-dihydrolipoyl-L-lysine + acetyl-CoA(4-) in the intracellular. MNXR24111_i (EC 2.3.1.12), encoded by MetaCyc_GJOX_1139_MONOMER or MetaCyc_GJOX_2179_MONOMER.
- CoA + acetoacetyl-CoA <=> 2 acetyl-CoA(4-) in the intracellular. MNXR61851_i (EC 2.3.1.9), encoded by MetaCyc_GJOX_2602_MONOMER or MetaCyc_GJOX_2934_MONOMER or MetaCyc_GJOX_1774_MONOMER.
- CoA + thioacetate <=> acetyl-CoA(4-) + hydrogen sulfide in the intracellular. acetyl-CoA:hydrogen-sulfide S-acetyltransferase (EC 2.3.1.10), encoded by MetaCyc_GJOX_1551_MONOMER.
- CoA + chloramphenicol 3-acetate <=> acetyl-CoA(4-) + chloramphenicol in the intracellular. Acetyl-CoA:chloramphenicol O3-acetyltransferase (EC 2.3.1.28), encoded by MetaCyc_GJOX_2578_MONOMER.
- CoA + 3-oxo-5,6-dehydrosuberyl-CoA <=> acetyl-CoA(4-) + 2,3-dehydroadipyl-CoA in the intracellular. MNXR63950_i (EC 2.3.1.16, 2.3.1.n11), encoded by MetaCyc_GJOX_2780_MONOMER.
- H2O + 2,3-dehydroadipyl-CoA <=> 3-hydroxyadipyl-CoA in the intracellular. MNXR63951_i (EC 4.2.1.17), encoded by MetaCyc_GJOX_2401_MONOMER or MetaCyc_GJOX_3245_MONOMER or MetaCyc_GJOX_424_MONOMER or MetaCyc_GJOX_2051_MONOMER or MetaCyc_GJOX_2186_MONOMER.
- 3 H(+) + acetyl-CoA(4-) + 3-hydroxyadipyl-CoA <=> CoA + 2-[(1R,6S)-1,6-dihydroxycyclohexa-2,4-dien-1-yl]acetyl-coA + 2 H2O in the intracellular. MNXR55229_i, encoded by MetaCyc_GJOX_2051_MONOMER.
- CoA + 3-oxoadipyl-CoA(5-) <=> acetyl-CoA(4-) + succinyl-CoA in the intracellular. MNXR63213_i (EC 2.3.1.174), encoded by MetaCyc_GJOX_2780_MONOMER.
- acetoacetate + succinyl-CoA <=> succinate(2-) + acetoacetyl-CoA in the intracellular. MNXR64155_i (EC 2.8.3.5), encoded by MetaCyc_GJOX_2781_MONOMER or MetaCyc_GJOX_2782_MONOMER.
- H(+) + NADPH + acetoacetyl-CoA <=> (S)-3-hydroxybutanoyl-CoA(4-) + NADP(+) in the intracellular. MNXR61626_i (EC 1.1.1.157), encoded by MetaCyc_GJOX_1973_MONOMER.
- H(+) + NADH(2-) + acetoacetyl-CoA <=> (S)-3-hydroxybutanoyl-CoA(4-) + NAD(+) in the intracellular. MNXR62429_i (EC 1.1.1.35), encoded by MetaCyc_GJOX_3246_MONOMER.
- NADH(2-) + avenastenone + CO(2) <=> 4α-carboxy-stigmasta-7,24(241)-dien-3β-ol + NAD(+) in the intracellular. MNXR21806_i (EC 1.1.1.-), no gene assigned.
- NADH(2-) + 4α-formyl-stigmasta-7,24(241)-dien-3β-ol + ferricytochrome b5 + dioxygen <=> 4α-carboxy-stigmasta-7,24(241)-dien-3β-ol + ferrocytochrome b5 + H2O + NAD(+) in the intracellular. MNXR21805_i (EC 1.14.13.-), no gene assigned.
- NADH(2-) + 4α-hydroxymethyl-stigmasta-7,24(241)-dien-3β-ol + ferricytochrome b5 + dioxygen <=> 4α-formyl-stigmasta-7,24(241)-dien-3β-ol + ferrocytochrome b5 + 2 H2O + NAD(+) in the intracellular. MNXR21804_i (EC 1.14.13.-), no gene assigned.
- NADH(2-) + ferricytochrome b5 + (Z)-24-ethylidenelophenol + dioxygen <=> 4α-hydroxymethyl-stigmasta-7,24(241)-dien-3β-ol + ferrocytochrome b5 + H2O + NAD(+) in the intracellular. MNXR21803_i (EC 1.14.13.-), no gene assigned.
- NADH(2-) + 4α-formyl-ergosta-7,24(241)-dien-3β-ol + ferricytochrome b5 + dioxygen <=> 4α-carboxy-ergosta-7,24(241)-dien-3β-ol + ferrocytochrome b5 + H2O + NAD(+) in the intracellular. MNXR21800_i (EC 1.14.13.-), no gene assigned.
- NADH(2-) + episterone + CO(2) <=> 4α-carboxy-ergosta-7,24(241)-dien-3β-ol + NAD(+) in the intracellular. MNXR21801_i (EC 1.1.1.-), no gene assigned.
- NADH(2-) + 4α-hydroxymethyl-ergosta-7,24(241)-dien-3β-ol + ferricytochrome b5 + dioxygen <=> 4α-formyl-ergosta-7,24(241)-dien-3β-ol + ferrocytochrome b5 + 2 H2O + NAD(+) in the intracellular. MNXR21799_i (EC 1.14.13.-), no gene assigned.
- NADH(2-) + ferricytochrome b5 + 24-methylidenelophenol + dioxygen <=> 4α-hydroxymethyl-ergosta-7,24(241)-dien-3β-ol + ferrocytochrome b5 + H2O + NAD(+) in the intracellular. MNXR21798_i (EC 1.14.13.-), no gene assigned.
- NADH(2-) + 4α-formyl,4β,14α-dimethyl-9β,19-cyclo-5α-ergost-24(241)-en-3β-ol + ferricytochrome b5 + dioxygen <=> 4α-carboxy-4β,14α-dimethyl-9β,19-cyclo-5α-ergost-24(241)-en-3β-ol + ferrocytochrome b5 + H2O + NAD(+) in the intracellular. MNXR21795_i (EC 1.14.13.-), no gene assigned.
- NADH(2-) + cycloeucalenone + CO(2) <=> 4α-carboxy-4β,14α-dimethyl-9β,19-cyclo-5α-ergost-24(241)-en-3β-ol + NAD(+) in the intracellular. MNXR21796_i (EC 1.1.1.-), no gene assigned.
- H(+) + NADH(2-) + 3-methoxy-4-hydroxyphenylglycolaldehyde <=> 3-methoxy-4-hydroxyphenylglycol + NAD(+) in the intracellular. MNXR21100_i (EC 1.1.1.1), encoded by MetaCyc_GJOX_202_MONOMER.
- NADH(2-) + ferricytochrome b5 + dioxygen + 24-methylenecycloartanol <=> 4α-hydroxymethyl,4β,14α-dimethyl-9β,19-cyclo-5α-ergost-24(241)-en-3β-ol + ferrocytochrome b5 + H2O + NAD(+) in the intracellular. MNXR21794_i (EC 1.14.13.-), no gene assigned.
- NADH(2-) + 4α-hydroxymethyl,4β,14α-dimethyl-9β,19-cyclo-5α-ergost-24(241)-en-3β-ol + ferricytochrome b5 + dioxygen <=> 4α-formyl,4β,14α-dimethyl-9β,19-cyclo-5α-ergost-24(241)-en-3β-ol + ferrocytochrome b5 + 2 H2O + NAD(+) in the intracellular. MNXR21793_i (EC 1.14.13.-), no gene assigned.
- H(+) + NADH(2-) + 3-methylthiopropanal <=> 3-methylthiopropanol + NAD(+) in the intracellular. MNXR22914_i (EC 1.1.1.1), encoded by MetaCyc_GJOX_202_MONOMER.
- H(+) + NADH(2-) + ketone <=> a secondary alcohol + NAD(+) in the intracellular. Secondary_alcohol:NAD+ oxidoreductase (EC 1.1.1.1, 1.1.1.-), encoded by MetaCyc_GJOX_202_MONOMER.
- phytol + NAD(+) <=> phytenal: C20H38O + NADH(2-) + H(+) in the intracellular. RXN66-478, encoded by MetaCyc_GJOX_202_MONOMER.
- H(+) + NADH(2-) + D-ribulose <=> D-ribitol + NAD(+) in the intracellular. MNXR6913_i (EC 1.1.1.56), encoded by MetaCyc_GJOX_2446_MONOMER.
- H(+) + NADH(2-) + 3-methylbutanal <=> isoamylol + NAD(+) in the intracellular. 3-Methylbutanol:NAD(P) oxidoreductase (EC 1.1.1.1, 1.1.1.265), encoded by MetaCyc_GJOX_202_MONOMER.
- H(+) + NADH(2-) + 3-indoleglycolaldehyde <=> NAD(+) + indole-3-glycol in the intracellular. MNXR22689_i (EC 1.1.1.1), encoded by MetaCyc_GJOX_202_MONOMER.
- H(+) + NADH(2-) + 2-methylbutanal <=> 2-methylbutan-1-ol + NAD(+) in the intracellular. MNXR22908_i (EC 1.1.1.1), encoded by MetaCyc_GJOX_202_MONOMER.
- H(+) + NADH(2-) + (5-hydroxyindol-3-yl)acetaldehyde <=> NAD(+) + 5-hydroxytryptophol in the intracellular. MNXR21032_i (EC 1.1.1.1), encoded by MetaCyc_GJOX_202_MONOMER.
- H(+) + 5-hydroxytryptophol glucuronide + UDP <=> 5-hydroxytryptophol + UDP-alpha-D-glucuronate(3-) in the intracellular. MNXR62210_i (EC 2.4.1.17), encoded by MetaCyc_GJOX_2272_MONOMER.
- UDP + triiodothyroacetate ester glucuronide <=> 3,3',5-triiodothyroacetate + UDP-alpha-D-glucuronate(3-) in the intracellular. MNXR62183_i (EC 2.4.1.17), encoded by MetaCyc_GJOX_2272_MONOMER.
- H(+) + UDP + triiodothyroacetate ether glucuronide <=> 3,3',5-triiodothyroacetate + UDP-alpha-D-glucuronate(3-) in the intracellular. MNXR62184_i (EC 2.4.1.17), encoded by MetaCyc_GJOX_2272_MONOMER.
- UDP + a glucuronosylated glucuronoside acceptor <=> a non-glucuronosylated glucuronoside acceptor + UDP-alpha-D-glucuronate(3-) in the intracellular. MNXR64214_i (EC 2.4.1.17), encoded by MetaCyc_GJOX_2272_MONOMER.
- H(+) + UDP + L-thyroxine phenolic β-D-glucuronide <=> thyroxine + UDP-alpha-D-glucuronate(3-) in the intracellular. MNXR62177_i (EC 2.4.1.17), encoded by MetaCyc_GJOX_2272_MONOMER.
- H(+) + UDP + L-thyroxine acyl β-D-glucuronide <=> thyroxine + UDP-alpha-D-glucuronate(3-) in the intracellular. MNXR62179_i (EC 2.4.1.17), encoded by MetaCyc_GJOX_2272_MONOMER.
- H(+) + UDP + N-acetyl-serotonin glucuronide <=> N-acetylserotonin + UDP-alpha-D-glucuronate(3-) in the intracellular. MNXR62277_i (EC 2.4.1.17), encoded by MetaCyc_GJOX_2272_MONOMER.
- H(+) + UDP + trans-3-hydroxycotinine-glucuronide <=> trans-3-hydroxycotinine + UDP-alpha-D-glucuronate(3-) in the intracellular. MNXR64121_i (EC 2.4.1.17), encoded by MetaCyc_GJOX_2272_MONOMER.
- H(+) + 3,5,3'-triiodo-L-thyronine acyl β-D-glucuronide + UDP <=> 3,3',5-triiodo-L-thyronine + UDP-alpha-D-glucuronate(3-) in the intracellular. MNXR62180_i (EC 2.4.1.17), encoded by MetaCyc_GJOX_2272_MONOMER.
- H(+) + 3,5,3'-triiodo-L-thyronine phenolic β-D-glucuronide + UDP <=> 3,3',5-triiodo-L-thyronine + UDP-alpha-D-glucuronate(3-) in the intracellular. MNXR62178_i (EC 2.4.1.17), encoded by MetaCyc_GJOX_2272_MONOMER.
- (-)-cotinine + UDP-alpha-D-glucuronate(3-) <=> cotinine-glucuronide + UDP in the intracellular. MNXR64126_i (EC 2.4.1.17), encoded by MetaCyc_GJOX_2272_MONOMER.
- UDP + tetraiodothyroacetate ester glucuronide <=> UDP-alpha-D-glucuronate(3-) + tetraiodothyroacetate in the intracellular. MNXR62182_i (EC 2.4.1.17), encoded by MetaCyc_GJOX_2272_MONOMER.
- H(+) + UDP + tetraiodothyroacetate ether glucuronide <=> UDP-alpha-D-glucuronate(3-) + tetraiodothyroacetate in the intracellular. MNXR62181_i (EC 2.4.1.17), encoded by MetaCyc_GJOX_2272_MONOMER.
- UDP + nicotine-glucuronide <=> (S)-nicotine + UDP-alpha-D-glucuronate(3-) in the intracellular. MNXR64151_i (EC 2.4.1.17), encoded by MetaCyc_GJOX_2272_MONOMER.
- H(+) + UDP + mycophenolic acid phenolic glucuronide <=> mycophenolate + UDP-alpha-D-glucuronate(3-) in the intracellular. MNXR58379_i (EC 2.4.1.17), encoded by MetaCyc_GJOX_2272_MONOMER.
- UDP + mycophenolic acid O-acyl-glucuronide <=> mycophenolate + UDP-alpha-D-glucuronate(3-) in the intracellular. MNXR58378_i (EC 2.4.1.17), encoded by MetaCyc_GJOX_2272_MONOMER.
- H(+) + UDP + oleanolate 3 beta-D-glucuronoside <=> oleanolate + UDP-alpha-D-glucuronate(3-) in the intracellular. MNXR63657_i (EC 2.4.1.17), encoded by MetaCyc_GJOX_2272_MONOMER.
- NAD(+) + 3-chlorobenzoate-cis-3,4-diol <=> NADH(2-) + 3,4-dihydroxybenzoate + Cl(-) in the intracellular. MNXR20882_i, encoded by MetaCyc_GJOX_1350_MONOMER.
- H(+) + 2-hydroxy-5-carboxymuconate-6-semialdehyde <=> 3,4-dihydroxybenzoate + dioxygen in the intracellular. MNXR21085_i, no gene assigned.
- dioxygen + dinitrogen <=> 2 nitric oxide in the intracellular. R09996, no gene assigned.
- H2O + 2 an oxidized pseudoazurin + dinitrogen oxide <=> 2 H(+) + a reduced pseudoazurin + 2 nitric oxide in the intracellular. MNXR22275_i (EC 1.7.9.-), encoded by MetaCyc_GJOX_2426_MONOMER or MetaCyc_GJOX_2427_MONOMER.
- H2O + 2 ferricytochrome c + dinitrogen oxide <=> 2 H(+) + 2 a reduced c-type cytochrome + 2 nitric oxide in the intracellular. MNXR62050_i (EC 1.7.2.5), encoded by MetaCyc_GJOX_2426_MONOMER or MetaCyc_GJOX_2427_MONOMER.
- a reduced c-type cytochrome + an oxidized cytochrome c554 <=> a reduced cytochrome c554 + ferricytochrome c in the intracellular. MNXR63084_i, no gene assigned.
- 7 H(+) + nitrite + 6 a reduced c-type cytochrome <=> NH4(+) + 2 H2O + 6 ferricytochrome c in the intracellular. MNXR61471_i (EC 1.7.2.2), no gene assigned.
- 2 H2O + 4 ferricytochrome c <=> 4 a reduced c-type cytochrome + dioxygen in the intracellular. MNXR61914_i (EC 1.9.3.1), encoded by MetaCyc_GJOX_2424_MONOMER or MetaCyc_GJOX_3118_MONOMER or MetaCyc_GJOX_487_MONOMER.
- H2O + nitric oxide + ferricytochrome c <=> 2 H(+) + nitrite + a reduced c-type cytochrome in the intracellular. MNXR62051_i (EC 1.7.2.1), encoded by MetaCyc_GJOX_2527_MONOMER.
- 2 H(+) + keto-D-fructose + a reduced c-type cytochrome <=> ferricytochrome c + D-mannitol in the intracellular. MNXR62021_i (EC 1.1.2.2), encoded by MetaCyc_GJOX_2290_MONOMER.
- 3 H(+) + a reduced c-type cytochrome + nitric oxide <=> ferricytochrome c + hydroxylamine in the intracellular. MNXR63083_i (EC 1.7.2.-), no gene assigned.
- H2O + 2 ferricytochrome c + dinitrogen <=> 2 H(+) + 2 a reduced c-type cytochrome + dinitrogen oxide in the intracellular. MNXR62554_i (EC 1.7.2.4), no gene assigned.
- H2O + 2 ferricytochrome c + hydroxylamine <=> 5 H(+) + nitrite + 2 a reduced c-type cytochrome in the intracellular. MNXR61976_i (EC 1.7.2.-), no gene assigned.
- pyruvate + hydroxylamine <=> H2O + pyruvate oxime in the intracellular. MNXR22557_i, no gene assigned.
- H2O + hydroxylamine + an oxidized electron acceptor <=> NH4(+) + AH2 + dioxygen in the intracellular. ammonia monooxygenase (EC 1.14.99.39), no gene assigned.
- 2 H(+) + 2-iminoacetate + 5'-deoxyadenosine + L-methionine zwitterion + 4-methylphenol + an oxidized electron acceptor <=> S-adenosyl-L-methionine + AH2 + L-tyrosine zwitterion in the intracellular. MNXR57578_i (EC 4.1.99.19), no gene assigned.
- pyruvate + AH2 <=> (R)-lactate + an oxidized electron acceptor in the intracellular. (R)-2-hydroxy-acid:acceptor 2-oxidoreductase (EC 1.1.99.6), encoded by MetaCyc_GJOX_3125_MONOMER or MetaCyc_GJOX_5_MONOMER.
- AH2 + 2-aminophenoxazin-3-one <=> 2 6-iminocyclohexa-2,4-dienone + an oxidized electron acceptor in the intracellular. 6-iminocyclohexa-2,4-dienone oxidoreductase (dimerizing) (EC 1.10.3.4), no gene assigned.
- 2 H2O + 2 6-iminocyclohexa-2,4-dienone <=> 2 2-aminophenol + dioxygen in the intracellular. 2-aminophenol:oxygen oxidoreductase (EC 1.10.3.4), encoded by MetaCyc_GJOX_2930_MONOMER.
- H(+) + a sulfo-aldehyde intermediate <=> 2,3-dihydroxybenzenesulfonate + dioxygen in the intracellular. MNXR61825_i (EC 1.13.11.-), no gene assigned.
- H2O + 2 dioxygen + choline <=> H(+) + 2 hydrogen peroxide + betaine in the intracellular. choline oxidase (EC 1.1.3.17), encoded by MetaCyc_GJOX_479_MONOMER.
- H(+) + S-adenosyl-L-homocysteine + betaine <=> S-adenosyl-L-methionine + N,N-dimethylglycine zwitterion in the intracellular. S-adenosyl-L-methionine:N,N-dimethylglycine N-methyltransferase (EC 2.1.1.157, 2.1.1.161, 2.1.1.162), encoded by MetaCyc_GJOX_2600_MONOMER or MetaCyc_GJOX_3213_MONOMER.
- H(+) + biotin + 2 5'-deoxyadenosine + 2 L-methionine zwitterion + an unsulfurated sulfur acceptor <=> dethiobiotin(1-) + 2 S-adenosyl-L-methionine + S-sulfanyl-[acceptor] in the intracellular. MNXR49040_i (EC 2.8.1.6), encoded by MetaCyc_GJOX_2643_MONOMER.
- H(+) + S-adenosyl-L-homocysteine + 5'-deoxyadenosine + L-methionine zwitterion + an unsulfurated sulfur acceptor + 2-methylthio-N-6-isopentyl adenosine-37 tRNA <=> 2 S-adenosyl-L-methionine + N-6-isopentyl adenosine-37 tRNA + S-sulfanyl-[acceptor] in the intracellular. MNXR49860_i (EC 2.8.1.-), encoded by MetaCyc_GJOX_1905_MONOMER or MetaCyc_GJOX_2155_MONOMER.
- an L-cysteine desulfurase + S-sulfanyl-[acceptor] <=> an [L-cysteine desulfurase]-S-sulfanyl-L-cysteine + a sulfur acceptor in the intracellular. MNXR49618_i, encoded by MetaCyc_GJOX_940_MONOMER or MetaCyc_GJOX_944_MONOMER or MetaCyc_GJOX_2125_MONOMER or MetaCyc_GJOX_2126_MONOMER.
- AMP + an L-cysteine desulfurase + a thiocarboxy-adenylated-[ThiS-Protein] <=> an [L-cysteine desulfurase]-S-sulfanyl-L-cysteine + a carboxy-adenylated-[ThiS sulfur-carrier protein] in the intracellular. MNXR22265_i, no gene assigned.
- a carboxy-adenylated small subunit of molybdopterin synthase + an [L-cysteine desulfurase]-S-sulfanyl-L-cysteine <=> a thiocarboxylated small subunit of molybdopterin synthase + AMP + an L-cysteine desulfurase in the intracellular. MNXR22178_i (EC 2.8.1.11), no gene assigned.
- 2 a small subunit of molybdopterin synthase + molybdopterin(3-) <=> 2 a thiocarboxylated small subunit of molybdopterin synthase + precursor Z + H2O in the intracellular. MNXR63500_i (EC 2.8.1.12), encoded by MetaCyc_GJOX_705_MONOMER.
- diphosphate(3-) + precursor Z <=> GTP in the intracellular. MNXR9544_i (EC 4.1.99.18), encoded by MetaCyc_GJOX_964_MONOMER.
- L-cysteine zwitterion + an L-cysteine desulfurase <=> L-alanine zwitterion + an [L-cysteine desulfurase]-S-sulfanyl-L-cysteine in the intracellular. MNXR24160_i (EC 2.8.1.7), encoded by MetaCyc_GJOX_940_MONOMER or MetaCyc_GJOX_944_MONOMER or MetaCyc_GJOX_2125_MONOMER or MetaCyc_GJOX_2126_MONOMER.
- L-cysteine zwitterion + a [ThiI sulfur-carrier protein]-L-cysteine <=> a [ThiI sulfur-carrier protein]-S-sulfanylcysteine + L-alanine zwitterion in the intracellular. MNXR49832_i (EC 2.8.1.7), encoded by MetaCyc_GJOX_940_MONOMER or MetaCyc_GJOX_944_MONOMER or MetaCyc_GJOX_2125_MONOMER or MetaCyc_GJOX_2126_MONOMER.
- a ThiI sulfur-carrier protein + AMP + a thiocarboxy-adenylated-[ThiS-Protein] <=> a [ThiI sulfur-carrier protein]-S-sulfanylcysteine + a carboxy-adenylated-[ThiS sulfur-carrier protein] in the intracellular. MNXR24016_i, no gene assigned.
- diphosphate(3-) + a carboxy-adenylated-[ThiS sulfur-carrier protein] <=> a ThiS sulfur-carrier protein + ATP in the intracellular. MNXR24017_i (EC 2.7.7.73), no gene assigned.
- 2-iminoacetate + 1-deoxy-D-xylulose 5-phosphate(2-) + a thiocarboxy-adenylated-[ThiS-Protein] <=> a ThiS sulfur-carrier protein + 2 H2O + (R,Z)- 2-(2-carboxy-4-methylthiazol-5(2H)-ylidene)ethyl phosphate in the intracellular. MNXR24802_i (EC 2.8.1.10), encoded by MetaCyc_GJOX_212_MONOMER.
- 2 H(+) + 2-Methyl-4-amino-5-hydroxymethylpyrimidine diphosphate + (R,Z)- 2-(2-carboxy-4-methylthiazol-5(2H)-ylidene)ethyl phosphate <=> diphosphate(3-) + CO(2) + thiamine(1+) monophosphate(2-) in the intracellular. MNXR62641_i (EC 2.5.1.3), encoded by MetaCyc_GJOX_211_MONOMER or MetaCyc_GJOX_1716_MONOMER.
- 2 H(+) + 2-Methyl-4-amino-5-hydroxymethylpyrimidine diphosphate + 2-(2-carboxy-4-methylthiazol-5-yl)ethyl phosphate <=> diphosphate(3-) + CO(2) + thiamine(1+) monophosphate(2-) in the intracellular. MNXR62640_i (EC 2.5.1.3), encoded by MetaCyc_GJOX_211_MONOMER or MetaCyc_GJOX_1716_MONOMER.
- H(+) + (3E)-5-oxopent-3-ene-1,2,5-tricarboxylate <=> CO(2) + 2-oxohept-3-enedioate in the intracellular. MNXR7076_i (EC 4.1.1.68), no gene assigned.
- H(+) + CO(2) + a nucleobase within DNA + succinate(2-) + formaldehyde <=> a methylated nucleobase within DNA + 2-oxoglutarate + dioxygen in the intracellular. MNXR22082_i (EC 1.14.11.33), encoded by MetaCyc_GJOX_2679_MONOMER.
- H(+) + CO(2) + succinate(2-) + formaldehyde + cytosine <=> N3-methylcytosine + 2-oxoglutarate + dioxygen in the intracellular. MNXR24376_i (EC 1.14.11.33), encoded by MetaCyc_GJOX_2679_MONOMER.
- CO(2) + adenine + succinate(2-) + acetaldehyde <=> 1-ethyladenine + 2-oxoglutarate + dioxygen in the intracellular. MNXR24377_i (EC 1.14.11.33), encoded by MetaCyc_GJOX_2679_MONOMER.
- H(+) + CO(2) + adenine + succinate(2-) + formaldehyde <=> N1-methyladenine + 2-oxoglutarate + dioxygen in the intracellular. MNXR24375_i (EC 1.14.11.33), encoded by MetaCyc_GJOX_2679_MONOMER.
- 6'-oxoparomamine + L-glutamate <=> neamine + 2-oxoglutarate in the intracellular. MNXR62811_i (EC 2.6.1.93), encoded by MetaCyc_GJOX_3225_MONOMER.
- H(+) + UDP + 3''-deamino-3''-hydroxykanamycin B <=> neamine + UDP-D-glucose(2-) in the intracellular. MNXR62814_i (EC 2.4.1.-), no gene assigned.
- H(+) + UDP + kanamycin B(5+) <=> neamine + UDP-kanosamine in the intracellular. MNXR62812_i (EC 2.4.1.-), no gene assigned.
- H(+) + UDP + kanamycin C <=> paromamine + UDP-kanosamine in the intracellular. MNXR62810_i (EC 2.4.1.-), no gene assigned.
- H(+) + UDP + kanamycin A(4+) <=> UDP-kanosamine + 2'-deamino-2'-hydroxyneamine in the intracellular. MNXR62804_i (EC 2.4.1.-), no gene assigned.
- H(+) + UDP + kanamycin X <=> UDP-kanosamine + 2'-deamino-2'-hydroxyparomamine in the intracellular. MNXR62803_i (EC 2.4.1.-), no gene assigned.
- dioxygen + 2'-deamino-2'-hydroxyparomamine <=> hydrogen peroxide + 2'-deamino-2'-hydroxy-6'-dehydroparomamine in the intracellular. MNXR62823_i (EC 1.1.3.-), no gene assigned.
- H(+) + UDP + kanamycin D <=> UDP-D-glucose(2-) + 2'-deamino-2'-hydroxyneamine in the intracellular. MNXR62813_i (EC 2.4.1.-), no gene assigned.
- UDP + a 1,4-β-D-glucan <=> UDP-D-glucose(2-) + a 1,4-β-D-glucan in the intracellular. MNXR62601_i (EC 2.4.1.168), encoded by MetaCyc_GJOX_318_MONOMER.
- H(+) + UDP + cholesteryl beta-D-glucoside <=> cholesterol + UDP-D-glucose(2-) in the intracellular. MNXR62551_i (EC 2.4.1.173), encoded by MetaCyc_GJOX_1079_MONOMER.
- H(+) + UDP + solasodine 3-O-β-D-glucopyranoside <=> UDP-D-glucose(2-) + solasodine in the intracellular. MNXR62549_i (EC 2.4.1.173), encoded by MetaCyc_GJOX_1079_MONOMER.
- H(+) + stigmasterol 3-O-β-D-glucoside + UDP <=> UDP-D-glucose(2-) + phytosterol in the intracellular. MNXR58176_i (EC 2.4.1.173), encoded by MetaCyc_GJOX_1079_MONOMER.
- 2 H2O + NADP(+) + phytosterol <=> H(+) + sitosterol + dioxygen + NADPH in the intracellular. MNXR63223_i (EC 1.3.1.-), no gene assigned.
- H(+) + Δ24-25-sitosterol + NADPH <=> sitosterol + NADP(+) in the intracellular. MNXR22592_i, no gene assigned.
- H(+) + 3-O-β-D-glucosyl-β-sitosterol + UDP <=> sitosterol + UDP-D-glucose(2-) in the intracellular. MNXR62552_i (EC 2.4.1.173), encoded by MetaCyc_GJOX_1079_MONOMER.
- H(+) + an O-glucosylsterol + UDP <=> UDP-D-glucose(2-) + sterol in the intracellular. MNXR64185_i (EC 2.4.1.173), encoded by MetaCyc_GJOX_1079_MONOMER.
- H(+) + 3-O-β-D-glucosyl-brassicasterol + UDP <=> brassicasterol + UDP-D-glucose(2-) in the intracellular. MNXR62550_i (EC 2.4.1.173), encoded by MetaCyc_GJOX_1079_MONOMER.
- H(+) + dioxygen + NADPH + 24-epi-campesterol <=> brassicasterol + 2 H2O + NADP(+) in the intracellular. MNXR23222_i (EC 1.3.1.-), no gene assigned.
- H(+) + 3''-deamino-3''-oxonicotianaminium(1-) + NADPH <=> 2'-deoxymugineate + NADP(+) in the intracellular. 2'-deoxymugineic acid:NADP+ 3''-oxidoreductase (EC 1.1.1.285), encoded by MetaCyc_GJOX_491_MONOMER.
- H(+) + 3-hydroxypropanal + NADPH <=> propane-1,3-diol + NADP(+) in the intracellular. MNXR24314_i (EC 1.1.1.-), encoded by MetaCyc_GJOX_2875_MONOMER.
- H(+) + 3alpha,12alpha-dihydroxy-7-oxo-5beta-cholanate + NADPH <=> 7-epicholate + NADP(+) in the intracellular. MNXR9994_i (EC 1.1.1.201), no gene assigned.
- H(+) + 3alpha,7alpha-dihydroxy-12-oxo-5beta-cholanate + NADPH <=> 3alpha,7alpha,12beta-trihydroxy-5beta-cholanate + NADP(+) in the intracellular. 12beta-hydroxysteroid:NADP+ 12-oxidoreductase (EC 1.1.1.238), no gene assigned.
- 5-dehydro-L-gluconate: C6H9O7 + NADPH + H(+) <=> D-idonate: C6H11O7 + NADP(+) in the intracellular. RXN-13774, no gene assigned.